Citrate cycle (TCA cycle) - Corynebacterium pseudotuberculosis CIP 52.97
KEGG pathway coi00020
Organism: Corynebacterium pseudotuberculosis CIP 52.97 (Prokaryotes > Bacteria > Actinomycetota > Corynebacterium)
Derived from the reference map by orthology, which does not show that the pathway is active here.
Class: Metabolism > Carbohydrate metabolism

The citrate cycle (TCA cycle, Krebs cycle) is an important aerobic pathway for the final steps of the oxidation of carbohydrates and fatty acids. The cycle starts with acetyl-CoA, the activated form of acetate, derived from glycolysis and pyruvate oxidation for carbohydrates and from beta oxidation of fatty acids. The two-carbon acetyl group in acetyl-CoA is transferred to the four-carbon compound of oxaloacetate to form the six-carbon compound of citrate. In a series of reactions two carbons in citrate are oxidized to CO2 and the reaction pathway supplies NADH for use in the oxidative phosphorylation and other metabolic processes. The pathway also supplies important precursor metabolites including 2-oxoglutarate. At the end of the cycle the remaining four-carbon part is transformed back to oxaloacetate. According to the genome sequence data, many organisms seem to lack genes for the full cycle, but contain genes for specific segments.

## Citrate cycle (TCA cycle, Krebs cycle) (module M00009, complete in this genome)
1. Acetyl-CoA + Oxaloacetate <=> Citrate. Citrate + CoA <=> Acetyl-CoA + H2O + Oxaloacetate (R00351, EC 2.3.3.1). Catalysed by citrate synthase: CPCIP5297_03190.
2. Citrate <=> Isocitrate. Citrate <=> cis-Aconitate + H2O (R01325, EC 4.2.1.3). Catalysed by aconitate hydratase A / 2-methylisocitrate dehydratase: acnA (CPCIP5297_05600). Then: Isocitrate <=> cis-Aconitate + H2O (R01900, EC 4.2.1.3). Catalysed by aconitate hydratase A / 2-methylisocitrate dehydratase: acnA. Alternatively: Citrate <=> Isocitrate (R01324, EC 4.2.1.3). Catalysed by aconitate hydratase A / 2-methylisocitrate dehydratase: acnA.
3. Isocitrate => 2-Oxoglutarate. Isocitrate + NADP+ <=> Oxalosuccinate + NADPH + H+ (R01899, EC 1.1.1.42). Catalysed by isocitrate dehydrogenase: CPCIP5297_02465. Then: Oxalosuccinate <=> 2-Oxoglutarate + CO2 (R00268, EC 1.1.1.42). Catalysed by isocitrate dehydrogenase: CPCIP5297_02465. Alternatively: Isocitrate + NADP+ <=> 2-Oxoglutarate + CO2 + NADPH + H+ (R00267, EC 1.1.1.42). Catalysed by isocitrate dehydrogenase: CPCIP5297_02465.
4. 2-Oxoglutarate + Enzyme N6-(lipoyl)lysine => [Dihydrolipoyllysine-residue succinyltransferase] S-succinyldihydrolipoyllysine. 2-Oxoglutarate + Thiamin diphosphate <=> 3-Carboxy-1-hydroxypropyl-ThPP + CO2 (R00621, EC 1.2.4.2). Catalysed by multifunctional 2-oxoglutarate metabolism enzyme: CPCIP5297_04170. Then: 3-Carboxy-1-hydroxypropyl-ThPP + Enzyme N6-(lipoyl)lysine <=> [Dihydrolipoyllysine-residue succinyltransferase] S-succinyldihydrolipoyllysine + Thiamin diphosphate (R03316, EC 1.2.4.2). Catalysed by multifunctional 2-oxoglutarate metabolism enzyme: CPCIP5297_04170. Alternatively: 2-Oxoglutarate + Enzyme N6-(lipoyl)lysine <=> [Dihydrolipoyllysine-residue succinyltransferase] S-succinyldihydrolipoyllysine + CO2 (R01700, EC 1.2.4.2). Catalysed by multifunctional 2-oxoglutarate metabolism enzyme: CPCIP5297_04170.
5. [Dihydrolipoyllysine-residue succinyltransferase] S-succinyldihydrolipoyllysine <=> Succinyl-CoA + Enzyme N6-(dihydrolipoyl)lysine. Succinyl-CoA + Enzyme N6-(dihydrolipoyl)lysine <=> CoA + [Dihydrolipoyllysine-residue succinyltransferase] S-succinyldihydrolipoyllysine (R02570, EC 2.3.1.61). Catalysed by multifunctional 2-oxoglutarate metabolism enzyme: CPCIP5297_04170.
6. Enzyme N6-(dihydrolipoyl)lysine <=> Enzyme N6-(lipoyl)lysine. Enzyme N6-(dihydrolipoyl)lysine + NAD+ <=> Enzyme N6-(lipoyl)lysine + NADH + H+ (R07618, EC 1.8.1.4). Catalysed by dihydrolipoyl dehydrogenase: lpdA (CPCIP5297_01295).
7. Succinyl-CoA <=> Succinate. Succinyl-CoA + Acetate <=> Acetyl-CoA + Succinate (R10343, EC 2.8.3.18). Catalysed by succinyl-CoA:acetate CoA-transferase: CPCIP5297_08860.
8. Succinate <=> Fumarate. Quinone + Succinate <=> Hydroquinone + Fumarate (R02164, EC 1.3.5.1). Catalysed by succinate dehydrogenase flavoprotein subunit: sdhA (CPCIP5297_01310), sdhA (CpCIP5297_0249); succinate dehydrogenase iron-sulfur subunit: CPCIP5297_01315, sdhB (CpCIP5297_0250); succinate dehydrogenase cytochrome b subunit: sdhC (CpCIP5297_0248).
9. Fumarate <=> (S)-Malate. (S)-Malate <=> Fumarate + H2O (R01082, EC 4.2.1.2). Catalysed by fumarate hydratase, class II: CPCIP5297_03860.
10. (S)-Malate => Oxaloacetate. (S)-Malate + NAD+ <=> Oxaloacetate + NADH + H+ (R00342, EC 1.1.1.37). Catalysed by malate dehydrogenase: CPCIP5297_08135. Alternatively: (S)-Malate + Quinone <=> Oxaloacetate + Hydroquinone (R00361, EC 1.1.5.4). Catalysed by malate dehydrogenase (quinone): mqo (CPCIP5297_06705).

## Pyruvate oxidation, pyruvate => acetyl-CoA (module M00307, complete in this genome)
1. Pyruvate + Thiamin diphosphate => 2-(alpha-Hydroxyethyl)thiamine diphosphate. Pyruvate + Thiamin diphosphate <=> 2-(alpha-Hydroxyethyl)thiamine diphosphate + CO2 (R00014, EC 1.2.4.1). Catalysed by pyruvate dehydrogenase E1 component: aceE (CPCIP5297_07665).
2. 2-(alpha-Hydroxyethyl)thiamine diphosphate + Enzyme N6-(lipoyl)lysine <=> [Dihydrolipoyllysine-residue acetyltransferase] S-acetyldihydrolipoyllysine + Thiamin diphosphate (R03270, EC 1.2.4.1). Catalysed by pyruvate dehydrogenase E1 component: aceE.
3. [Dihydrolipoyllysine-residue acetyltransferase] S-acetyldihydrolipoyllysine <=> Acetyl-CoA + Enzyme N6-(dihydrolipoyl)lysine. Acetyl-CoA + Enzyme N6-(dihydrolipoyl)lysine <=> CoA + [Dihydrolipoyllysine-residue acetyltransferase] S-acetyldihydrolipoyllysine (R02569, EC 2.3.1.12). Catalysed by pyruvate dehydrogenase E2 component (dihydrolipoyllysine-residue acetyltransferase): sucB (CPCIP5297_07415).
Alternative to steps 1-3: Pyruvate => Acetyl-CoA. Pyruvate + CoA + NAD+ <=> Acetyl-CoA + CO2 + NADH + H+ (R00209, EC 1.2.1.104). Catalysed by pyruvate dehydrogenase E1 component: aceE; dihydrolipoyl dehydrogenase: lpdA; pyruvate dehydrogenase E2 component (dihydrolipoyllysine-residue acetyltransferase): sucB.
4. Enzyme N6-(dihydrolipoyl)lysine <=> Enzyme N6-(lipoyl)lysine. Reaction R07618 (lpdA), as in step 6 of module M00009.

## Further reactions
Oxaloacetate => Phosphoenolpyruvate. GTP + Oxaloacetate <=> GDP + Phosphoenolpyruvate + CO2 (R00431, EC 4.1.1.32). Catalysed by phosphoenolpyruvate carboxykinase (GTP): CPCIP5297_10045.
Oxaloacetate => Phosphoenolpyruvate. ITP + Oxaloacetate <=> IDP + Phosphoenolpyruvate + CO2 (R00726, EC 4.1.1.32). Catalysed by phosphoenolpyruvate carboxykinase (GTP): CPCIP5297_10045.
Pyruvate => Oxaloacetate. ATP + Pyruvate + HCO3- <=> ADP + Orthophosphate + Oxaloacetate (R00344, EC 6.4.1.1). Catalysed by pyruvate carboxylase: CPCIP5297_02550.

## Modules complete in this genome
Citrate cycle, first carbon oxidation, oxaloacetate => 2-oxoglutarate (M00010)
Citrate cycle, second carbon oxidation, 2-oxoglutarate => oxaloacetate (M00011)
Gluconeogenesis, oxaloacetate => fructose-6P (M00003)
Citrate cycle (TCA cycle, Krebs cycle) (M00009)
Pyruvate oxidation, pyruvate => acetyl-CoA (M00307)
